Propanoate metabolism in Caenorhabditis elegans
Subsystem of iCEL1314 (mxl6w94/C.elegans-longevity-simulation), a genome-scale metabolic model of Caenorhabditis elegans. It holds 5 reactions and 4 genes.
The model file names no subsystems; reactions are grouped by the subsystem or pathway that their identifiers have in BiGG, VMH, KEGG or MetaCyc, so a group may be only a fragment of its pathway.

1. Propionyladenylate:CoA propionyltransferase; ATP:propanoate adenylyltransferase (RCC0022), EC 6.2.1.1
   ATP + Propionate (n-C3:0) + CoA => Diphosphate + AMP + Propanoyl-CoA  (cytosol)
   Genes: acs-19
   KEGG R00926, R01354

2. 2-Hydroxybutyrate:NAD+ oxidoreductase (RC01000), EC 1.1.1.27
   2-Hydroxybutyrate + NAD+ <=> 2-Oxobutanoate + NADH + H+  (cytosol)
   Genes: ldh-1
   KEGG R01000

3. methylglyoxal synthase (RC01016), EC 4.2.3.3
   Dihydroxyacetone phosphate => Phosphate + Methylglyoxal  (cytosol)
   KEGG R01016

4. Lactaldehyde:NAD+ 1-oxidoreductase (RC02531), EC 1.1.1.21
   D-Lactaldehyde + NAD+ <=> NADH + Methylglyoxal + H+  (cytosol)
   Genes: Y39G8B.1
   KEGG R02531

5. Propanoyl-CoA:(acceptor) 2,3-oxidoreductase (RM04432), EC 1.3.8.1
   Propanoyl-CoA + Electron transfer flavoprotein oxidized <=> Propenoyl-CoA + Electron transfer flavoprotein reduced  (mitochondria)
   Genes: acdh-1
   KEGG R04432